Inositol phosphate metabolism in Salmonella enterica subsp enterica serovar Agona str 46 E 09
Subsystem of AGORA2 Salmonella enterica subsp enterica serovar Agona str 46 E 09, a genome-scale metabolic model of Salmonella enterica subsp enterica serovar Agona str 46 E 09, version 2.01. It holds 17 reactions and 21 genes.

- H2O + 1-phosphatidyl-1D-myo-inositol 3,4-bisphosphate(5-) => 1-phosphatidyl-1D-myo-inositol 3-phosphate(3-) + phosphate in the cytosol. 1-Phosphatidyl-1D-Myo-Inositol-3, 4-Bisphosphate 4-Phosphohydrolase (EC 3.1.3.66), encoded by SA46_RS18325.
- H2O + 1-phosphatidyl-1D-myo-inositol 3,4-bisphosphate(5-) => 1-phosphatidyl-1D-myo-inositol 4-phosphate(3-) + phosphate in the cytosol. Phosphatidylinositol-3, 4, 5-Trisphosphate 3-Phosphatase (EC 3.1.3.67), encoded by WP_000106854.1.
- ATP + 1-phosphatidyl-1D-myo-inositol 4-phosphate(3-) <=> ADP + H+ + phosphatidylinositol 4,5-bisphosphate in the cytosol. ATP:1-phosphatidyl-1D-myo-inositol-4-phosphate 5-phosphotransferase, encoded by WP_000983569.1 or WP_000818621.1.
- H2O + 1-phosphatidyl-1D-myo-inositol 3,4,5-trisphosphate(7-) <=> phosphatidylinositol 4,5-bisphosphate + phosphate in the cytosol. Phosphatidylinositol-3,4,5-trisphosphate 3-phosphohydrolase, encoded by WP_000948795.1.
- H2O + 1D-myo-Inositol 1,3-bisphosphate => 1D-myo-inositol 1-phosphate(2-) + phosphate in the cytosol. Inositol-1, 3-Bisphosphate 3-Phosphatase (EC 3.1.3.64), encoded by WP_000106854.1.
- H2O + 1D-myo-inositol 1-phosphate(2-) => myo-inositol + phosphate in the cytosol. Myo-Inositol 1-Phosphatase (EC 3.1.3.25), encoded by SA46_RS24035.
- myo-inositol + NAD+ => 2-Inosose + H+ + NADH in the cytosol. inositol 2 dehydrogenase (EC 1.1.1.18), encoded by WP_000172704.1 or WP_000736098.1.
- 2-Inosose => D-2,3-Diketo 4-deoxy-epi-inositol + H2O in the cytosol. 2-Inosose dehydratase (EC 4.2.1.44), encoded by SA46_RS18430.
- D-2,3-Diketo 4-deoxy-epi-inositol + H2O => 2-deoxy-5-keto-D-gluconic acid + H+ in the cytosol. D-2,3-Diketo 4-deoxy-epi-inositol dehydratase (EC 3.7.1), encoded by SA46_RS18460.
- 5-Deoxy glucuronic acid <=> 2-deoxy-5-keto-D-gluconic acid in the cytosol. 5-deoxy-glucuronate isomerase (EC 5.3.1.-) (EC 5.3.1.30), encoded by WP_000002010.1 or SA46_RS18415.
- ATP + 2-deoxy-5-keto-D-gluconic acid => ADP + 6-phosphonato-5-dehydro-2-deoxy-D-gluconate(3-) + H+ in the cytosol. 2-Deoxy-5-Keto-D-gluconate kinase (EC 2.7.1.92), encoded by SA46_RS18455 and (WP_000002010.1 or SA46_RS18415).
- D-2,3-Diketo 4-deoxy-epi-inositol + H2O => 5-Deoxy glucuronic acid + H+ in the cytosol. D-2,3-Dikety 4-deoxy-epi-inisitol dehydratase (EC 3.7.1.22), encoded by SA46_RS18460 or (WP_001098923.1 or SA46_RS16645).
- ATP + 1D-myo-inositol 1,4,5-trisphosphate(6-) => ADP + H+ + 1D-myo-inositol 1,3,4,5-tetrakisphosphate(8-) in the cytosol. Inositol-1, 4, 5-Trisphosphate 3-Kinase, encoded by WP_000561696.1 or SA46_RS14940.
- H2O + 1D-myo-Inositol 3,4-bisphosphate => 1D-myo-inositol 3-phosphate(2-) + phosphate in the cytosol. Inositol-3, 4-Bisphosphate 4-Phosphatase (EC 3.1.3.66), encoded by SA46_RS18325.
- H2O + 1D-myo-inositol 3-phosphate(2-) => myo-inositol + phosphate in the cytosol. Myo-Inositol 3-Phosphatase (EC 3.1.3.25), encoded by SA46_RS24035.
- H2O + 1D-myo-inositol 4-phosphate(2-) => myo-inositol + phosphate in the cytosol. Myo-Inositol 4-Phosphatase (EC 3.1.3.25), encoded by SA46_RS24035.
- H2O + myo-inositol hexakisphosphate(12-) <=> myo-inositol 1,3,4,5,6-pentakisphosphate(10-) + phosphate in the cytosol. myo-Inositol-hexakisphosphate 6-phosphohydrolase, encoded by SA46_RS11185 or WP_001132983.1 or SA46_RS25770 or SA46_RS28825.

Genes: SA46_RS18430, WP_000002010.1, SA46_RS18415, SA46_RS18455, SA46_RS18460, WP_001098923.1, SA46_RS16645, SA46_RS18325, WP_000106854.1, WP_000172704.1, WP_000736098.1, WP_000561696.1, SA46_RS14940, SA46_RS24035, SA46_RS11185, WP_001132983.1, SA46_RS25770, SA46_RS28825, WP_000948795.1, WP_000983569.1, WP_000818621.1